Nucleotide excision repair - Lacticaseibacillus paracasei N1115
KEGG pathway lpq03420
Organism: Lacticaseibacillus paracasei N1115 (Prokaryotes > Bacteria > Bacilli > Lacticaseibacillus)
Genes are placed on KEGG's reference pathway by orthology. The organism may not use every step.
Class: Genetic Information Processing > Replication and repair

[Genes]
  AF91_12635: transcription-repair coupling factor [K03723; EC 5.6.2.4]
  AF91_13080: excinuclease ABC subunit A [K03701]
  uvrA (AF91_09130): excinuclease ABC subunit A [K03701]
  AF91_09135: excinuclease ABC subunit B [K03702]
  AF91_07160: excinuclease ABC subunit C [K03703]
  AF91_08635: ATP-dependent DNA helicase PcrA [K03657; EC 5.6.2.4]
  AF91_03875: ATP-dependent DNA helicase [K03657; EC 5.6.2.4]
  AF91_05340: DNA polymerase I [K02335; EC 2.7.7.7]
  AF91_08630: DNA ligase LigA [K01972; EC 6.5.1.2]
  AF91_00740: ATP-dependent helicase [K10844; EC 5.6.2.3]
